Folate biosynthesis in Clostridium perfringens
Subsystem of 1502.338 (emmamglass/PATHGENN), a genome-scale metabolic model of Clostridium perfringens. It holds 13 reactions and 15 genes.
The model file names no subsystems; reactions are grouped by the subsystem or pathway that their identifiers have in BiGG, VMH, KEGG or MetaCyc, so a group may be only a fragment of its pathway.
The model names genes by KEGG entries, such as tphg:FUT81_11845. These are probably homologs, not this organism's own genes.

1. Molybdenum Cofactor Biosynthesis Protein 1 (rxn24829_c), EC 4.1.99.18
   H2O + GTP → 8-amino-2,12,12-trihydroxy-4,4a,5a,6,9,10,11,11a,12,12a-decahydro-[1,3,2]dioxaphosphinino[4',5':5,6]pyrano[3,2-g]pteridine 2-oxide + PPi + H+  (cytosol)
   Genes: tphg:FUT81_11845 or cpe:CPE1790 or mtuh:I917_06110 or cpy:Cphy_1480

2. Aminodeoxychorismate Synthase (rxn20499_c), EC 2.6.1.85
   Chorismate + L-Glutamine ⇌ ADC + L-Glutamate  (cytosol)
   Genes: cpf:CPF_1271 or rha:RHA1_ro06665 or cpr:CPR_1094

3. 7,8-dihydrofolate synthetase (rxn19488_c), EC 6.3.2.12, 6.3.2.17
   ATP + L-Glutamate + Dihydropteroate → Dihydrofolate + ADP + Phosphate + H+  (cytosol)
   Genes: cpf:CPF_2174

4. Aminodeoxychorismate Lyase (rxn19071_c), EC 4.1.3.38
   ADC → ABEE + Pyruvate + H+  (cytosol)
   Genes: cpe:CPE1018

5. (2-amino-4-hydroxy-7,8-dihydropteridin-6-yl)methyl-diphosphate:4-aminobenzoate 2-amino-4-hydroxydihydropteridine-6-methenyltransferase (rxn30380_c), EC 2.5.1.15
   ABEE + 2-Amino-4-hydroxy-6-hydroxymethyl-7-8-dihydropteridinediphosphate → Dihydropteroate + PPi  (cytosol)
   Genes: cpf:CPF_1276

6. 2-Amino-4-hydroxy-6-hydroxymethyl-7,8-dihydropteridine:4- (rxn30369_c), EC 2.5.1.15
   ABEE + 6-hydroxymethyl dihydropterin ⇌ H2O + Dihydropteroate  (cytosol)
   Genes: cpf:CPF_1276

7. Gtp 8,9-Hydrolase (rxn00302_c), EC 3.5.4.16
   H2O + GTP → Formamidopyrimidine nucleoside triphosphate + H+  (cytosol)
   Genes: fmo:C4N19_01830 or cpe:CPE1019

8. Formamidopyrimidine Nucleoside Triphosphate Amidohydrolase (rxn03419_c), EC 3.5.4.16
   H2O + Formamidopyrimidine nucleoside triphosphate ⇌ 2,5-Diaminopyrimidine nucleoside triphosphate + Formate + H+  (cytosol)
   Genes: fmo:C4N19_01830 or cpe:CPE1019

9. 2,5-Diaminopyrimidine Nucleoside Triphosphate Mutase (rxn03421_c), EC 3.5.4.16
   2,5-Diaminopyrimidine nucleoside triphosphate ⇌ 2,5-Diamino-6-(5'-triphosphoryl-3',4'-trihydroxy-2'-oxopentyl)- amino-4-oxopyrimidine  (cytosol)
   Genes: fmo:C4N19_01830 or cpe:CPE1019

10. 2-Amino-4-Hydroxy-6-(Erythro-1,2,3-Trihydroxypropyl) Dihydropteridine Triphosphate Hydrolase (rxn03174_c), EC 3.5.4.16
   2,5-Diamino-6-(5'-triphosphoryl-3',4'-trihydroxy-2'-oxopentyl)- amino-4-oxopyrimidine → H2O + 7,8-Dihydroneopterin 3'-triphosphate  (cytosol)
   Genes: fmo:C4N19_01830 or cpe:CPE1019

11. 2-Amino-4-Hydroxy-6-(Erythro-1,2,3-Trihydroxypropyl) Dihydropteridine Triphosphate Phosphohydrolase (Alkaline Optimum) (rxn03167_c), EC 3.1.3.1
   7,8-Dihydroneopterin 3'-triphosphate + 3 H2O → Dihydroneopterin + 3 Phosphate + 2 H+  (cytosol)
   Genes: pmo:Pmob_1448 or llm:llmg_1854

12. Dihydroneopterin Aldolase (rxn30368_c), EC 4.1.2.25
   Dihydroneopterin ⇌ Glycolaldehyde + 6-hydroxymethyl dihydropterin  (cytosol)
   Genes: cpf:CPF_1277

13. 2-amino-4-hydroxy-6-hydroxymethyldihydropteridine diphosphokinase (rxn30396_c), EC 2.7.6.3
   6-hydroxymethyl dihydropterin + ATP ⇌ 2-Amino-4-hydroxy-6-hydroxymethyl-7-8-dihydropteridinediphosphate + AMP + 2 H+  (cytosol)
   Genes: cpf:CPF_1277